Inositol phosphate metabolism in Mycoplasma mobile (strain ATCC 43663 / 163K / NCTC 11711)
Subsystem of Path2Models BMID000000141861, a genome-scale metabolic model of Mycoplasma mobile (strain ATCC 43663 / 163K / NCTC 11711). It holds 1 reaction and 2 genes.
The model assigns no subsystems; reactions are grouped by the KEGG pathway of their KEGG reaction, so a group may be only a fragment of its pathway. Arrows are two-way because the pipeline did not curate directions.

1. D-glyceraldehyde-3-phosphate aldose-ketose-isomerase, EC 5.3.1.1
   glycerone phosphate ⇌ D-glyceraldehyde 3-phosphate  (intracellular)
   Genes: MMOB4190 or MetaCyc_GH6Y_442_MONOMER
   KEGG R01015